ecModel_batch (SysBioChalmers/EnzymeConstrained_humanModels): Fatty acid activation (cytosolic) (part 2 of 4)
Organism: Homo sapiens
720 reactions and 7 genes.

reaction | equation | compartment | EC | gene rule | PMID
HMR_0249_REVNo3: (reversible) (No3) | 0.0095785 prot_O95573 [extracellular] + pmet_HMR_0249_REV [cytosol] => AMP [cytosol] + PPi [cytosol] + stearoyl-CoA [cytosol] | several | - | ACSL3 | -
HMR_0249_REVNo4: (reversible) (No4) | 0.0095785 prot_O14975 [extracellular] + pmet_HMR_0249_REV [cytosol] => AMP [cytosol] + PPi [cytosol] + stearoyl-CoA [cytosol] | several | - | SLC27A2 | -
HMR_0249_REVNo5: (reversible) (No5) | 0.0095785 prot_P33121 [extracellular] + pmet_HMR_0249_REV [cytosol] => AMP [cytosol] + PPi [cytosol] + stearoyl-CoA [cytosol] | several | - | ACSL1 | -
HMR_0249_REVNo6: (reversible) (No6) | 0.0095785 prot_Q9ULC5 [extracellular] + pmet_HMR_0249_REV [cytosol] => AMP [cytosol] + PPi [cytosol] + stearoyl-CoA [cytosol] | several | - | ACSL5 | -
HMR_0249No2: (No2) | pmet_HMR_0249 [cytosol] + 0.01462 prot_P49753 [extracellular] => ATP [cytosol] + CoA [cytosol] + stearate [cytosol] | several | - | ACOT2 | -
HMR_0249No3: (No3) | 0.00023148 prot_O95573 [extracellular] + pmet_HMR_0249 [cytosol] => ATP [cytosol] + CoA [cytosol] + stearate [cytosol] | several | - | ACSL3 | -
HMR_0249No4: (No4) | 0.00023148 prot_O14975 [extracellular] + pmet_HMR_0249 [cytosol] => ATP [cytosol] + CoA [cytosol] + stearate [cytosol] | several | - | SLC27A2 | -
HMR_0249No5: (No5) | 0.00023148 prot_P33121 [extracellular] + pmet_HMR_0249 [cytosol] => ATP [cytosol] + CoA [cytosol] + stearate [cytosol] | several | - | ACSL1 | -
HMR_0249No6: (No6) | 0.00023148 prot_Q9ULC5 [extracellular] + pmet_HMR_0249 [cytosol] => ATP [cytosol] + CoA [cytosol] + stearate [cytosol] | several | - | ACSL5 | -
arm_HMR_0255: (arm) | (13Z)-octadecenoic acid + ATP + CoA => pmet_HMR_0255 | cytosol | - | ACSL4 or ACSL3 or SLC27A2 or ACSL1 or ACSL5 | -
HMR_0255No1: (No1) | 0.0095785 prot_O60488 [extracellular] + pmet_HMR_0255 [cytosol] => (13Z)-octadecenoyl-CoA [cytosol] + AMP [cytosol] + PPi [cytosol] | several | - | ACSL4 | -
arm_HMR_0271: (arm) | (13Z)-octadecenoyl-CoA + AMP + PPi => pmet_HMR_0271 | cytosol | - | ACSL4 or ACSL3 or SLC27A2 or ACSL1 or ACSL5 | -
HMR_0271No1: (No1) | 0.00023148 prot_O60488 [extracellular] + pmet_HMR_0271 [cytosol] => (7Z)-octadecenoic acid [cytosol] + ATP [cytosol] + CoA [cytosol] | several | - | ACSL4 | -
arm_HMR_0271_REV: (reversible) (arm) | (7Z)-octadecenoic acid + ATP + CoA => pmet_HMR_0271_REV | cytosol | - | ACSL4 or ACSL3 or SLC27A2 or ACSL1 or ACSL5 | -
HMR_0271_REVNo1: (reversible) (No1) | 0.0095785 prot_O60488 [extracellular] + pmet_HMR_0271_REV [cytosol] => (13Z)-octadecenoyl-CoA [cytosol] + AMP [cytosol] + PPi [cytosol] | several | - | ACSL4 | -
arm_HMR_0255_REV: (reversible) (arm) | (13Z)-octadecenoyl-CoA + AMP + PPi => pmet_HMR_0255_REV | cytosol | - | ACSL4 or ACSL3 or SLC27A2 or ACSL1 or ACSL5 | -
HMR_0255_REVNo1: (reversible) (No1) | 0.00023148 prot_O60488 [extracellular] + pmet_HMR_0255_REV [cytosol] => (13Z)-octadecenoic acid [cytosol] + ATP [cytosol] + CoA [cytosol] | several | - | ACSL4 | -
HMR_0255_REVNo2: (reversible) (No2) | 0.00023148 prot_O95573 [extracellular] + pmet_HMR_0255_REV [cytosol] => (13Z)-octadecenoic acid [cytosol] + ATP [cytosol] + CoA [cytosol] | several | - | ACSL3 | -
HMR_0255_REVNo3: (reversible) (No3) | 0.00023148 prot_O14975 [extracellular] + pmet_HMR_0255_REV [cytosol] => (13Z)-octadecenoic acid [cytosol] + ATP [cytosol] + CoA [cytosol] | several | - | SLC27A2 | -
HMR_0255_REVNo4: (reversible) (No4) | 0.00023148 prot_P33121 [extracellular] + pmet_HMR_0255_REV [cytosol] => (13Z)-octadecenoic acid [cytosol] + ATP [cytosol] + CoA [cytosol] | several | - | ACSL1 | -
HMR_0255_REVNo5: (reversible) (No5) | 0.00023148 prot_Q9ULC5 [extracellular] + pmet_HMR_0255_REV [cytosol] => (13Z)-octadecenoic acid [cytosol] + ATP [cytosol] + CoA [cytosol] | several | - | ACSL5 | -
HMR_0271_REVNo2: (reversible) (No2) | 0.0095785 prot_O95573 [extracellular] + pmet_HMR_0271_REV [cytosol] => (13Z)-octadecenoyl-CoA [cytosol] + AMP [cytosol] + PPi [cytosol] | several | - | ACSL3 | -
HMR_0271_REVNo3: (reversible) (No3) | 0.0095785 prot_O14975 [extracellular] + pmet_HMR_0271_REV [cytosol] => (13Z)-octadecenoyl-CoA [cytosol] + AMP [cytosol] + PPi [cytosol] | several | - | SLC27A2 | -
HMR_0271_REVNo4: (reversible) (No4) | 0.0095785 prot_P33121 [extracellular] + pmet_HMR_0271_REV [cytosol] => (13Z)-octadecenoyl-CoA [cytosol] + AMP [cytosol] + PPi [cytosol] | several | - | ACSL1 | -
HMR_0271_REVNo5: (reversible) (No5) | 0.0095785 prot_Q9ULC5 [extracellular] + pmet_HMR_0271_REV [cytosol] => (13Z)-octadecenoyl-CoA [cytosol] + AMP [cytosol] + PPi [cytosol] | several | - | ACSL5 | -
HMR_0271No2: (No2) | 0.00023148 prot_O95573 [extracellular] + pmet_HMR_0271 [cytosol] => (7Z)-octadecenoic acid [cytosol] + ATP [cytosol] + CoA [cytosol] | several | - | ACSL3 | -
HMR_0271No3: (No3) | 0.00023148 prot_O14975 [extracellular] + pmet_HMR_0271 [cytosol] => (7Z)-octadecenoic acid [cytosol] + ATP [cytosol] + CoA [cytosol] | several | - | SLC27A2 | -
HMR_0271No4: (No4) | 0.00023148 prot_P33121 [extracellular] + pmet_HMR_0271 [cytosol] => (7Z)-octadecenoic acid [cytosol] + ATP [cytosol] + CoA [cytosol] | several | - | ACSL1 | -
HMR_0271No5: (No5) | 0.00023148 prot_Q9ULC5 [extracellular] + pmet_HMR_0271 [cytosol] => (7Z)-octadecenoic acid [cytosol] + ATP [cytosol] + CoA [cytosol] | several | - | ACSL5 | -
HMR_0255No2: (No2) | 0.0095785 prot_O95573 [extracellular] + pmet_HMR_0255 [cytosol] => (13Z)-octadecenoyl-CoA [cytosol] + AMP [cytosol] + PPi [cytosol] | several | - | ACSL3 | -
HMR_0255No3: (No3) | 0.0095785 prot_O14975 [extracellular] + pmet_HMR_0255 [cytosol] => (13Z)-octadecenoyl-CoA [cytosol] + AMP [cytosol] + PPi [cytosol] | several | - | SLC27A2 | -
HMR_0255No4: (No4) | 0.0095785 prot_P33121 [extracellular] + pmet_HMR_0255 [cytosol] => (13Z)-octadecenoyl-CoA [cytosol] + AMP [cytosol] + PPi [cytosol] | several | - | ACSL1 | -
HMR_0255No5: (No5) | 0.0095785 prot_Q9ULC5 [extracellular] + pmet_HMR_0255 [cytosol] => (13Z)-octadecenoyl-CoA [cytosol] + AMP [cytosol] + PPi [cytosol] | several | - | ACSL5 | -
arm_HMR_0259: (arm) | AMP + cis-vaccenoyl-CoA + PPi => pmet_HMR_0259 | cytosol | - | ACSL4 or ACSL3 or SLC27A2 or ACSL1 or ACSL5 | -
HMR_0259No1: (No1) | 0.00023148 prot_O60488 [extracellular] + pmet_HMR_0259 [cytosol] => ATP [cytosol] + cis-vaccenic acid [cytosol] + CoA [cytosol] | several | - | ACSL4 | -
arm_HMR_0259_REV: (reversible) (arm) | ATP + cis-vaccenic acid + CoA => pmet_HMR_0259_REV | cytosol | - | ACSL4 or ACSL3 or SLC27A2 or ACSL1 or ACSL5 | -
HMR_0259_REVNo1: (reversible) (No1) | 0.0095785 prot_O60488 [extracellular] + pmet_HMR_0259_REV [cytosol] => AMP [cytosol] + cis-vaccenoyl-CoA [cytosol] + PPi [cytosol] | several | - | ACSL4 | -
HMR_0259_REVNo2: (reversible) (No2) | 0.0095785 prot_O95573 [extracellular] + pmet_HMR_0259_REV [cytosol] => AMP [cytosol] + cis-vaccenoyl-CoA [cytosol] + PPi [cytosol] | several | - | ACSL3 | -
HMR_0259_REVNo3: (reversible) (No3) | 0.0095785 prot_O14975 [extracellular] + pmet_HMR_0259_REV [cytosol] => AMP [cytosol] + cis-vaccenoyl-CoA [cytosol] + PPi [cytosol] | several | - | SLC27A2 | -
HMR_0259_REVNo4: (reversible) (No4) | 0.0095785 prot_P33121 [extracellular] + pmet_HMR_0259_REV [cytosol] => AMP [cytosol] + cis-vaccenoyl-CoA [cytosol] + PPi [cytosol] | several | - | ACSL1 | -
HMR_0259_REVNo5: (reversible) (No5) | 0.0095785 prot_Q9ULC5 [extracellular] + pmet_HMR_0259_REV [cytosol] => AMP [cytosol] + cis-vaccenoyl-CoA [cytosol] + PPi [cytosol] | several | - | ACSL5 | -
HMR_0259No2: (No2) | 0.00023148 prot_O95573 [extracellular] + pmet_HMR_0259 [cytosol] => ATP [cytosol] + cis-vaccenic acid [cytosol] + CoA [cytosol] | several | - | ACSL3 | -
HMR_0259No3: (No3) | 0.00023148 prot_O14975 [extracellular] + pmet_HMR_0259 [cytosol] => ATP [cytosol] + cis-vaccenic acid [cytosol] + CoA [cytosol] | several | - | SLC27A2 | -
HMR_0259No4: (No4) | 0.00023148 prot_P33121 [extracellular] + pmet_HMR_0259 [cytosol] => ATP [cytosol] + cis-vaccenic acid [cytosol] + CoA [cytosol] | several | - | ACSL1 | -
HMR_0259No5: (No5) | 0.00023148 prot_Q9ULC5 [extracellular] + pmet_HMR_0259 [cytosol] => ATP [cytosol] + cis-vaccenic acid [cytosol] + CoA [cytosol] | several | - | ACSL5 | -
arm_HMR_0267: (arm) | (9E)-octadecenoyl-CoA + AMP + PPi => pmet_HMR_0267 | cytosol | - | ACSL4 or ACSL3 or SLC27A2 or ACSL1 or ACSL5 | -
HMR_0267No1: (No1) | 0.00023148 prot_O60488 [extracellular] + pmet_HMR_0267 [cytosol] => ATP [cytosol] + CoA [cytosol] + elaidate [cytosol] | several | - | ACSL4 | -
arm_HMR_0267_REV: (reversible) (arm) | ATP + CoA + elaidate => pmet_HMR_0267_REV | cytosol | - | ACSL4 or ACSL3 or SLC27A2 or ACSL1 or ACSL5 | -
HMR_0267_REVNo1: (reversible) (No1) | 0.0095785 prot_O60488 [extracellular] + pmet_HMR_0267_REV [cytosol] => (9E)-octadecenoyl-CoA [cytosol] + AMP [cytosol] + PPi [cytosol] | several | - | ACSL4 | -
HMR_0267_REVNo2: (reversible) (No2) | 0.0095785 prot_O95573 [extracellular] + pmet_HMR_0267_REV [cytosol] => (9E)-octadecenoyl-CoA [cytosol] + AMP [cytosol] + PPi [cytosol] | several | - | ACSL3 | -
HMR_0267_REVNo3: (reversible) (No3) | 0.0095785 prot_O14975 [extracellular] + pmet_HMR_0267_REV [cytosol] => (9E)-octadecenoyl-CoA [cytosol] + AMP [cytosol] + PPi [cytosol] | several | - | SLC27A2 | -
HMR_0267_REVNo4: (reversible) (No4) | 0.0095785 prot_P33121 [extracellular] + pmet_HMR_0267_REV [cytosol] => (9E)-octadecenoyl-CoA [cytosol] + AMP [cytosol] + PPi [cytosol] | several | - | ACSL1 | -
HMR_0267_REVNo5: (reversible) (No5) | 0.0095785 prot_Q9ULC5 [extracellular] + pmet_HMR_0267_REV [cytosol] => (9E)-octadecenoyl-CoA [cytosol] + AMP [cytosol] + PPi [cytosol] | several | - | ACSL5 | -
HMR_0267No2: (No2) | 0.00023148 prot_O95573 [extracellular] + pmet_HMR_0267 [cytosol] => ATP [cytosol] + CoA [cytosol] + elaidate [cytosol] | several | - | ACSL3 | -
HMR_0267No3: (No3) | 0.00023148 prot_O14975 [extracellular] + pmet_HMR_0267 [cytosol] => ATP [cytosol] + CoA [cytosol] + elaidate [cytosol] | several | - | SLC27A2 | -
HMR_0267No4: (No4) | 0.00023148 prot_P33121 [extracellular] + pmet_HMR_0267 [cytosol] => ATP [cytosol] + CoA [cytosol] + elaidate [cytosol] | several | - | ACSL1 | -
HMR_0267No5: (No5) | 0.00023148 prot_Q9ULC5 [extracellular] + pmet_HMR_0267 [cytosol] => ATP [cytosol] + CoA [cytosol] + elaidate [cytosol] | several | - | ACSL5 | -
arm_HMR_0275: (arm) | (6Z,9Z)-octadecadienoic acid + ATP + CoA => pmet_HMR_0275 | cytosol | - | ACSL4 or ACSL3 or SLC27A2 or ACSL1 or ACSL5 | -
HMR_0275No1: (No1) | 0.0095785 prot_O60488 [extracellular] + pmet_HMR_0275 [cytosol] => (6Z,9Z)-octadecadienoyl-CoA [cytosol] + AMP [cytosol] + PPi [cytosol] | several | - | ACSL4 | -
arm_HMR_0275_REV: (reversible) (arm) | (6Z,9Z)-octadecadienoyl-CoA + AMP + PPi => pmet_HMR_0275_REV | cytosol | - | ACSL4 or ACSL3 or SLC27A2 or ACSL1 or ACSL5 | -
HMR_0275_REVNo1: (reversible) (No1) | 0.00023148 prot_O60488 [extracellular] + pmet_HMR_0275_REV [cytosol] => (6Z,9Z)-octadecadienoic acid [cytosol] + ATP [cytosol] + CoA [cytosol] | several | - | ACSL4 | -
HMR_0275_REVNo2: (reversible) (No2) | 0.00023148 prot_O95573 [extracellular] + pmet_HMR_0275_REV [cytosol] => (6Z,9Z)-octadecadienoic acid [cytosol] + ATP [cytosol] + CoA [cytosol] | several | - | ACSL3 | -
HMR_0275_REVNo3: (reversible) (No3) | 0.00023148 prot_O14975 [extracellular] + pmet_HMR_0275_REV [cytosol] => (6Z,9Z)-octadecadienoic acid [cytosol] + ATP [cytosol] + CoA [cytosol] | several | - | SLC27A2 | -
HMR_0275_REVNo4: (reversible) (No4) | 0.00023148 prot_P33121 [extracellular] + pmet_HMR_0275_REV [cytosol] => (6Z,9Z)-octadecadienoic acid [cytosol] + ATP [cytosol] + CoA [cytosol] | several | - | ACSL1 | -
HMR_0275_REVNo5: (reversible) (No5) | 0.00023148 prot_Q9ULC5 [extracellular] + pmet_HMR_0275_REV [cytosol] => (6Z,9Z)-octadecadienoic acid [cytosol] + ATP [cytosol] + CoA [cytosol] | several | - | ACSL5 | -
HMR_0275No2: (No2) | 0.0095785 prot_O95573 [extracellular] + pmet_HMR_0275 [cytosol] => (6Z,9Z)-octadecadienoyl-CoA [cytosol] + AMP [cytosol] + PPi [cytosol] | several | - | ACSL3 | -
HMR_0275No3: (No3) | 0.0095785 prot_O14975 [extracellular] + pmet_HMR_0275 [cytosol] => (6Z,9Z)-octadecadienoyl-CoA [cytosol] + AMP [cytosol] + PPi [cytosol] | several | - | SLC27A2 | -
HMR_0275No4: (No4) | 0.0095785 prot_P33121 [extracellular] + pmet_HMR_0275 [cytosol] => (6Z,9Z)-octadecadienoyl-CoA [cytosol] + AMP [cytosol] + PPi [cytosol] | several | - | ACSL1 | -
HMR_0275No5: (No5) | 0.0095785 prot_Q9ULC5 [extracellular] + pmet_HMR_0275 [cytosol] => (6Z,9Z)-octadecadienoyl-CoA [cytosol] + AMP [cytosol] + PPi [cytosol] | several | - | ACSL5 | -
arm_HMR_0279: (arm) | AMP + nonadecanoyl-CoA + PPi => pmet_HMR_0279 | cytosol | - | ACSL4 or ACSL3 or SLC27A2 or ACSL1 or ACSL5 | -
HMR_0279No1: (No1) | 0.00023148 prot_O60488 [extracellular] + pmet_HMR_0279 [cytosol] => ATP [cytosol] + CoA [cytosol] + nonadecylic acid [cytosol] | several | - | ACSL4 | -
arm_HMR_0279_REV: (reversible) (arm) | ATP + CoA + nonadecylic acid => pmet_HMR_0279_REV | cytosol | - | ACSL4 or ACSL3 or SLC27A2 or ACSL1 or ACSL5 | -
HMR_0279_REVNo1: (reversible) (No1) | 0.0095785 prot_O60488 [extracellular] + pmet_HMR_0279_REV [cytosol] => AMP [cytosol] + nonadecanoyl-CoA [cytosol] + PPi [cytosol] | several | - | ACSL4 | -
HMR_0279_REVNo2: (reversible) (No2) | 0.0095785 prot_O95573 [extracellular] + pmet_HMR_0279_REV [cytosol] => AMP [cytosol] + nonadecanoyl-CoA [cytosol] + PPi [cytosol] | several | - | ACSL3 | -
HMR_0279_REVNo3: (reversible) (No3) | 0.0095785 prot_O14975 [extracellular] + pmet_HMR_0279_REV [cytosol] => AMP [cytosol] + nonadecanoyl-CoA [cytosol] + PPi [cytosol] | several | - | SLC27A2 | -
HMR_0279_REVNo4: (reversible) (No4) | 0.0095785 prot_P33121 [extracellular] + pmet_HMR_0279_REV [cytosol] => AMP [cytosol] + nonadecanoyl-CoA [cytosol] + PPi [cytosol] | several | - | ACSL1 | -
HMR_0279_REVNo5: (reversible) (No5) | 0.0095785 prot_Q9ULC5 [extracellular] + pmet_HMR_0279_REV [cytosol] => AMP [cytosol] + nonadecanoyl-CoA [cytosol] + PPi [cytosol] | several | - | ACSL5 | -
HMR_0279No2: (No2) | 0.00023148 prot_O95573 [extracellular] + pmet_HMR_0279 [cytosol] => ATP [cytosol] + CoA [cytosol] + nonadecylic acid [cytosol] | several | - | ACSL3 | -
HMR_0279No3: (No3) | 0.00023148 prot_O14975 [extracellular] + pmet_HMR_0279 [cytosol] => ATP [cytosol] + CoA [cytosol] + nonadecylic acid [cytosol] | several | - | SLC27A2 | -
HMR_0279No4: (No4) | 0.00023148 prot_P33121 [extracellular] + pmet_HMR_0279 [cytosol] => ATP [cytosol] + CoA [cytosol] + nonadecylic acid [cytosol] | several | - | ACSL1 | -
HMR_0279No5: (No5) | 0.00023148 prot_Q9ULC5 [extracellular] + pmet_HMR_0279 [cytosol] => ATP [cytosol] + CoA [cytosol] + nonadecylic acid [cytosol] | several | - | ACSL5 | -
arm_HMR_0283: (arm) | AMP + eicosanoyl-CoA + PPi => pmet_HMR_0283 | cytosol | - | ACSL4 or ACSL3 or SLC27A2 or ACSL1 or ACSL5 | -
HMR_0283No1: (No1) | 0.00023148 prot_O60488 [extracellular] + pmet_HMR_0283 [cytosol] => ATP [cytosol] + CoA [cytosol] + eicosanoate [cytosol] | several | - | ACSL4 | -
arm_HMR_0283_REV: (reversible) (arm) | ATP + CoA + eicosanoate => pmet_HMR_0283_REV | cytosol | - | ACSL4 or ACSL3 or SLC27A2 or ACSL1 or ACSL5 | -
HMR_0283_REVNo1: (reversible) (No1) | 0.0095785 prot_O60488 [extracellular] + pmet_HMR_0283_REV [cytosol] => AMP [cytosol] + eicosanoyl-CoA [cytosol] + PPi [cytosol] | several | - | ACSL4 | -
HMR_0283_REVNo2: (reversible) (No2) | 0.0095785 prot_O95573 [extracellular] + pmet_HMR_0283_REV [cytosol] => AMP [cytosol] + eicosanoyl-CoA [cytosol] + PPi [cytosol] | several | - | ACSL3 | -
HMR_0283_REVNo3: (reversible) (No3) | 0.0095785 prot_O14975 [extracellular] + pmet_HMR_0283_REV [cytosol] => AMP [cytosol] + eicosanoyl-CoA [cytosol] + PPi [cytosol] | several | - | SLC27A2 | -
HMR_0283_REVNo4: (reversible) (No4) | 0.0095785 prot_P33121 [extracellular] + pmet_HMR_0283_REV [cytosol] => AMP [cytosol] + eicosanoyl-CoA [cytosol] + PPi [cytosol] | several | - | ACSL1 | -
HMR_0283_REVNo5: (reversible) (No5) | 0.0095785 prot_Q9ULC5 [extracellular] + pmet_HMR_0283_REV [cytosol] => AMP [cytosol] + eicosanoyl-CoA [cytosol] + PPi [cytosol] | several | - | ACSL5 | -
HMR_0283No2: (No2) | 0.00023148 prot_O95573 [extracellular] + pmet_HMR_0283 [cytosol] => ATP [cytosol] + CoA [cytosol] + eicosanoate [cytosol] | several | - | ACSL3 | -
HMR_0283No3: (No3) | 0.00023148 prot_O14975 [extracellular] + pmet_HMR_0283 [cytosol] => ATP [cytosol] + CoA [cytosol] + eicosanoate [cytosol] | several | - | SLC27A2 | -
HMR_0283No4: (No4) | 0.00023148 prot_P33121 [extracellular] + pmet_HMR_0283 [cytosol] => ATP [cytosol] + CoA [cytosol] + eicosanoate [cytosol] | several | - | ACSL1 | -
HMR_0283No5: (No5) | 0.00023148 prot_Q9ULC5 [extracellular] + pmet_HMR_0283 [cytosol] => ATP [cytosol] + CoA [cytosol] + eicosanoate [cytosol] | several | - | ACSL5 | -
arm_HMR_0289: (arm) | (13Z)-eicosenoic acid + ATP + CoA => pmet_HMR_0289 | cytosol | - | ACSL4 or ACSL3 or SLC27A2 or ACSL1 or ACSL5 | -
HMR_0289No1: (No1) | 0.0095785 prot_O60488 [extracellular] + pmet_HMR_0289 [cytosol] => (13Z)-eicosenoyl-CoA [cytosol] + AMP [cytosol] + PPi [cytosol] | several | - | ACSL4 | -
arm_HMR_0289_REV: (reversible) (arm) | (13Z)-eicosenoyl-CoA + AMP + PPi => pmet_HMR_0289_REV | cytosol | - | ACSL4 or ACSL3 or SLC27A2 or ACSL1 or ACSL5 | -
HMR_0289_REVNo1: (reversible) (No1) | 0.00023148 prot_O60488 [extracellular] + pmet_HMR_0289_REV [cytosol] => (13Z)-eicosenoic acid [cytosol] + ATP [cytosol] + CoA [cytosol] | several | - | ACSL4 | -
HMR_0289_REVNo2: (reversible) (No2) | 0.00023148 prot_O95573 [extracellular] + pmet_HMR_0289_REV [cytosol] => (13Z)-eicosenoic acid [cytosol] + ATP [cytosol] + CoA [cytosol] | several | - | ACSL3 | -
HMR_0289_REVNo3: (reversible) (No3) | 0.00023148 prot_O14975 [extracellular] + pmet_HMR_0289_REV [cytosol] => (13Z)-eicosenoic acid [cytosol] + ATP [cytosol] + CoA [cytosol] | several | - | SLC27A2 | -
HMR_0289_REVNo4: (reversible) (No4) | 0.00023148 prot_P33121 [extracellular] + pmet_HMR_0289_REV [cytosol] => (13Z)-eicosenoic acid [cytosol] + ATP [cytosol] + CoA [cytosol] | several | - | ACSL1 | -
HMR_0289_REVNo5: (reversible) (No5) | 0.00023148 prot_Q9ULC5 [extracellular] + pmet_HMR_0289_REV [cytosol] => (13Z)-eicosenoic acid [cytosol] + ATP [cytosol] + CoA [cytosol] | several | - | ACSL5 | -
HMR_0289No2: (No2) | 0.0095785 prot_O95573 [extracellular] + pmet_HMR_0289 [cytosol] => (13Z)-eicosenoyl-CoA [cytosol] + AMP [cytosol] + PPi [cytosol] | several | - | ACSL3 | -
HMR_0289No3: (No3) | 0.0095785 prot_O14975 [extracellular] + pmet_HMR_0289 [cytosol] => (13Z)-eicosenoyl-CoA [cytosol] + AMP [cytosol] + PPi [cytosol] | several | - | SLC27A2 | -
HMR_0289No4: (No4) | 0.0095785 prot_P33121 [extracellular] + pmet_HMR_0289 [cytosol] => (13Z)-eicosenoyl-CoA [cytosol] + AMP [cytosol] + PPi [cytosol] | several | - | ACSL1 | -
HMR_0289No5: (No5) | 0.0095785 prot_Q9ULC5 [extracellular] + pmet_HMR_0289 [cytosol] => (13Z)-eicosenoyl-CoA [cytosol] + AMP [cytosol] + PPi [cytosol] | several | - | ACSL5 | -
arm_HMR_0293: (arm) | (11Z)-eicosenoyl-CoA + AMP + PPi => pmet_HMR_0293 | cytosol | - | ACSL4 or ACSL3 or SLC27A2 or ACSL1 or ACSL5 | -
HMR_0293No1: (No1) | 0.00023148 prot_O60488 [extracellular] + pmet_HMR_0293 [cytosol] => ATP [cytosol] + cis-gondoic acid [cytosol] + CoA [cytosol] | several | - | ACSL4 | -
arm_HMR_0293_REV: (reversible) (arm) | ATP + cis-gondoic acid + CoA => pmet_HMR_0293_REV | cytosol | - | ACSL4 or ACSL3 or SLC27A2 or ACSL1 or ACSL5 | -
HMR_0293_REVNo1: (reversible) (No1) | 0.0095785 prot_O60488 [extracellular] + pmet_HMR_0293_REV [cytosol] => (11Z)-eicosenoyl-CoA [cytosol] + AMP [cytosol] + PPi [cytosol] | several | - | ACSL4 | -
HMR_0293_REVNo2: (reversible) (No2) | 0.0095785 prot_O95573 [extracellular] + pmet_HMR_0293_REV [cytosol] => (11Z)-eicosenoyl-CoA [cytosol] + AMP [cytosol] + PPi [cytosol] | several | - | ACSL3 | -
HMR_0293_REVNo3: (reversible) (No3) | 0.0095785 prot_O14975 [extracellular] + pmet_HMR_0293_REV [cytosol] => (11Z)-eicosenoyl-CoA [cytosol] + AMP [cytosol] + PPi [cytosol] | several | - | SLC27A2 | -
HMR_0293_REVNo4: (reversible) (No4) | 0.0095785 prot_P33121 [extracellular] + pmet_HMR_0293_REV [cytosol] => (11Z)-eicosenoyl-CoA [cytosol] + AMP [cytosol] + PPi [cytosol] | several | - | ACSL1 | -
HMR_0293_REVNo5: (reversible) (No5) | 0.0095785 prot_Q9ULC5 [extracellular] + pmet_HMR_0293_REV [cytosol] => (11Z)-eicosenoyl-CoA [cytosol] + AMP [cytosol] + PPi [cytosol] | several | - | ACSL5 | -
HMR_0293No2: (No2) | 0.00023148 prot_O95573 [extracellular] + pmet_HMR_0293 [cytosol] => ATP [cytosol] + cis-gondoic acid [cytosol] + CoA [cytosol] | several | - | ACSL3 | -
HMR_0293No3: (No3) | 0.00023148 prot_O14975 [extracellular] + pmet_HMR_0293 [cytosol] => ATP [cytosol] + cis-gondoic acid [cytosol] + CoA [cytosol] | several | - | SLC27A2 | -
HMR_0293No4: (No4) | 0.00023148 prot_P33121 [extracellular] + pmet_HMR_0293 [cytosol] => ATP [cytosol] + cis-gondoic acid [cytosol] + CoA [cytosol] | several | - | ACSL1 | -
HMR_0293No5: (No5) | 0.00023148 prot_Q9ULC5 [extracellular] + pmet_HMR_0293 [cytosol] => ATP [cytosol] + cis-gondoic acid [cytosol] + CoA [cytosol] | several | - | ACSL5 | -
arm_HMR_0297: (arm) | 9-eicosenoic acid + ATP + CoA => pmet_HMR_0297 | cytosol | - | ACSL4 or ACSL3 or SLC27A2 or ACSL1 or ACSL5 | -
HMR_0297No1: (No1) | 0.0095785 prot_O60488 [extracellular] + pmet_HMR_0297 [cytosol] => 9-eicosenoyl-CoA [cytosol] + AMP [cytosol] + PPi [cytosol] | several | - | ACSL4 | -
arm_HMR_0297_REV: (reversible) (arm) | 9-eicosenoyl-CoA + AMP + PPi => pmet_HMR_0297_REV | cytosol | - | ACSL4 or ACSL3 or SLC27A2 or ACSL1 or ACSL5 | -
HMR_0297_REVNo1: (reversible) (No1) | 0.00023148 prot_O60488 [extracellular] + pmet_HMR_0297_REV [cytosol] => 9-eicosenoic acid [cytosol] + ATP [cytosol] + CoA [cytosol] | several | - | ACSL4 | -
HMR_0297_REVNo2: (reversible) (No2) | 0.00023148 prot_O95573 [extracellular] + pmet_HMR_0297_REV [cytosol] => 9-eicosenoic acid [cytosol] + ATP [cytosol] + CoA [cytosol] | several | - | ACSL3 | -
HMR_0297_REVNo3: (reversible) (No3) | 0.00023148 prot_O14975 [extracellular] + pmet_HMR_0297_REV [cytosol] => 9-eicosenoic acid [cytosol] + ATP [cytosol] + CoA [cytosol] | several | - | SLC27A2 | -
HMR_0297_REVNo4: (reversible) (No4) | 0.00023148 prot_P33121 [extracellular] + pmet_HMR_0297_REV [cytosol] => 9-eicosenoic acid [cytosol] + ATP [cytosol] + CoA [cytosol] | several | - | ACSL1 | -
HMR_0297_REVNo5: (reversible) (No5) | 0.00023148 prot_Q9ULC5 [extracellular] + pmet_HMR_0297_REV [cytosol] => 9-eicosenoic acid [cytosol] + ATP [cytosol] + CoA [cytosol] | several | - | ACSL5 | -
HMR_0297No2: (No2) | 0.0095785 prot_O95573 [extracellular] + pmet_HMR_0297 [cytosol] => 9-eicosenoyl-CoA [cytosol] + AMP [cytosol] + PPi [cytosol] | several | - | ACSL3 | -
HMR_0297No3: (No3) | 0.0095785 prot_O14975 [extracellular] + pmet_HMR_0297 [cytosol] => 9-eicosenoyl-CoA [cytosol] + AMP [cytosol] + PPi [cytosol] | several | - | SLC27A2 | -
HMR_0297No4: (No4) | 0.0095785 prot_P33121 [extracellular] + pmet_HMR_0297 [cytosol] => 9-eicosenoyl-CoA [cytosol] + AMP [cytosol] + PPi [cytosol] | several | - | ACSL1 | -
HMR_0297No5: (No5) | 0.0095785 prot_Q9ULC5 [extracellular] + pmet_HMR_0297 [cytosol] => 9-eicosenoyl-CoA [cytosol] + AMP [cytosol] + PPi [cytosol] | several | - | ACSL5 | -
arm_HMR_0301: (arm) | (8Z,11Z)-eicosadienoyl-CoA + AMP + PPi => pmet_HMR_0301 | cytosol | - | ACSL4 or ACSL3 or SLC27A2 or ACSL1 or ACSL5 | -
HMR_0301No1: (No1) | 0.00023148 prot_O60488 [extracellular] + pmet_HMR_0301 [cytosol] => 8,11-eicosadienoic acid [cytosol] + ATP [cytosol] + CoA [cytosol] | several | - | ACSL4 | -
arm_HMR_0301_REV: (reversible) (arm) | 8,11-eicosadienoic acid + ATP + CoA => pmet_HMR_0301_REV | cytosol | - | ACSL4 or ACSL3 or SLC27A2 or ACSL1 or ACSL5 | -
HMR_0301_REVNo1: (reversible) (No1) | 0.0095785 prot_O60488 [extracellular] + pmet_HMR_0301_REV [cytosol] => (8Z,11Z)-eicosadienoyl-CoA [cytosol] + AMP [cytosol] + PPi [cytosol] | several | - | ACSL4 | -
HMR_0301_REVNo2: (reversible) (No2) | 0.0095785 prot_O95573 [extracellular] + pmet_HMR_0301_REV [cytosol] => (8Z,11Z)-eicosadienoyl-CoA [cytosol] + AMP [cytosol] + PPi [cytosol] | several | - | ACSL3 | -
HMR_0301_REVNo3: (reversible) (No3) | 0.0095785 prot_O14975 [extracellular] + pmet_HMR_0301_REV [cytosol] => (8Z,11Z)-eicosadienoyl-CoA [cytosol] + AMP [cytosol] + PPi [cytosol] | several | - | SLC27A2 | -
HMR_0301_REVNo4: (reversible) (No4) | 0.0095785 prot_P33121 [extracellular] + pmet_HMR_0301_REV [cytosol] => (8Z,11Z)-eicosadienoyl-CoA [cytosol] + AMP [cytosol] + PPi [cytosol] | several | - | ACSL1 | -
HMR_0301_REVNo5: (reversible) (No5) | 0.0095785 prot_Q9ULC5 [extracellular] + pmet_HMR_0301_REV [cytosol] => (8Z,11Z)-eicosadienoyl-CoA [cytosol] + AMP [cytosol] + PPi [cytosol] | several | - | ACSL5 | -
HMR_0301No2: (No2) | 0.00023148 prot_O95573 [extracellular] + pmet_HMR_0301 [cytosol] => 8,11-eicosadienoic acid [cytosol] + ATP [cytosol] + CoA [cytosol] | several | - | ACSL3 | -
HMR_0301No3: (No3) | 0.00023148 prot_O14975 [extracellular] + pmet_HMR_0301 [cytosol] => 8,11-eicosadienoic acid [cytosol] + ATP [cytosol] + CoA [cytosol] | several | - | SLC27A2 | -
HMR_0301No4: (No4) | 0.00023148 prot_P33121 [extracellular] + pmet_HMR_0301 [cytosol] => 8,11-eicosadienoic acid [cytosol] + ATP [cytosol] + CoA [cytosol] | several | - | ACSL1 | -
HMR_0301No5: (No5) | 0.00023148 prot_Q9ULC5 [extracellular] + pmet_HMR_0301 [cytosol] => 8,11-eicosadienoic acid [cytosol] + ATP [cytosol] + CoA [cytosol] | several | - | ACSL5 | -
arm_HMR_0305: (arm) | (5Z,8Z,11Z)-eicosatrienoyl-CoA + AMP + PPi => pmet_HMR_0305 | cytosol | - | ACSL4 or ACSL3 or SLC27A2 or ACSL1 or ACSL5 | -
HMR_0305No1: (No1) | 0.00023148 prot_O60488 [extracellular] + pmet_HMR_0305 [cytosol] => ATP [cytosol] + CoA [cytosol] + mead acid [cytosol] | several | - | ACSL4 | -
arm_HMR_0305_REV: (reversible) (arm) | ATP + CoA + mead acid => pmet_HMR_0305_REV | cytosol | - | ACSL4 or ACSL3 or SLC27A2 or ACSL1 or ACSL5 | -
HMR_0305_REVNo1: (reversible) (No1) | 0.0095785 prot_O60488 [extracellular] + pmet_HMR_0305_REV [cytosol] => (5Z,8Z,11Z)-eicosatrienoyl-CoA [cytosol] + AMP [cytosol] + PPi [cytosol] | several | - | ACSL4 | -
HMR_0305_REVNo2: (reversible) (No2) | 0.0095785 prot_O95573 [extracellular] + pmet_HMR_0305_REV [cytosol] => (5Z,8Z,11Z)-eicosatrienoyl-CoA [cytosol] + AMP [cytosol] + PPi [cytosol] | several | - | ACSL3 | -
HMR_0305_REVNo3: (reversible) (No3) | 0.0095785 prot_O14975 [extracellular] + pmet_HMR_0305_REV [cytosol] => (5Z,8Z,11Z)-eicosatrienoyl-CoA [cytosol] + AMP [cytosol] + PPi [cytosol] | several | - | SLC27A2 | -
HMR_0305_REVNo4: (reversible) (No4) | 0.0095785 prot_P33121 [extracellular] + pmet_HMR_0305_REV [cytosol] => (5Z,8Z,11Z)-eicosatrienoyl-CoA [cytosol] + AMP [cytosol] + PPi [cytosol] | several | - | ACSL1 | -
HMR_0305_REVNo5: (reversible) (No5) | 0.0095785 prot_Q9ULC5 [extracellular] + pmet_HMR_0305_REV [cytosol] => (5Z,8Z,11Z)-eicosatrienoyl-CoA [cytosol] + AMP [cytosol] + PPi [cytosol] | several | - | ACSL5 | -
HMR_0305No2: (No2) | 0.00023148 prot_O95573 [extracellular] + pmet_HMR_0305 [cytosol] => ATP [cytosol] + CoA [cytosol] + mead acid [cytosol] | several | - | ACSL3 | -
HMR_0305No3: (No3) | 0.00023148 prot_O14975 [extracellular] + pmet_HMR_0305 [cytosol] => ATP [cytosol] + CoA [cytosol] + mead acid [cytosol] | several | - | SLC27A2 | -
HMR_0305No4: (No4) | 0.00023148 prot_P33121 [extracellular] + pmet_HMR_0305 [cytosol] => ATP [cytosol] + CoA [cytosol] + mead acid [cytosol] | several | - | ACSL1 | -
HMR_0305No5: (No5) | 0.00023148 prot_Q9ULC5 [extracellular] + pmet_HMR_0305 [cytosol] => ATP [cytosol] + CoA [cytosol] + mead acid [cytosol] | several | - | ACSL5 | -
arm_HMR_0309: (arm) | AMP + heneicosanoyl-CoA + PPi => pmet_HMR_0309 | cytosol | - | ACSL4 or ACSL3 or SLC27A2 or ACSL1 or ACSL5 | -
HMR_0309No1: (No1) | 0.00023148 prot_O60488 [extracellular] + pmet_HMR_0309 [cytosol] => ATP [cytosol] + CoA [cytosol] + henicosanoic acid [cytosol] | several | - | ACSL4 | -
arm_HMR_0309_REV: (reversible) (arm) | ATP + CoA + henicosanoic acid => pmet_HMR_0309_REV | cytosol | - | ACSL4 or ACSL3 or SLC27A2 or ACSL1 or ACSL5 | -
HMR_0309_REVNo1: (reversible) (No1) | 0.0095785 prot_O60488 [extracellular] + pmet_HMR_0309_REV [cytosol] => AMP [cytosol] + heneicosanoyl-CoA [cytosol] + PPi [cytosol] | several | - | ACSL4 | -
HMR_0309_REVNo2: (reversible) (No2) | 0.0095785 prot_O95573 [extracellular] + pmet_HMR_0309_REV [cytosol] => AMP [cytosol] + heneicosanoyl-CoA [cytosol] + PPi [cytosol] | several | - | ACSL3 | -
HMR_0309_REVNo3: (reversible) (No3) | 0.0095785 prot_O14975 [extracellular] + pmet_HMR_0309_REV [cytosol] => AMP [cytosol] + heneicosanoyl-CoA [cytosol] + PPi [cytosol] | several | - | SLC27A2 | -
HMR_0309_REVNo4: (reversible) (No4) | 0.0095785 prot_P33121 [extracellular] + pmet_HMR_0309_REV [cytosol] => AMP [cytosol] + heneicosanoyl-CoA [cytosol] + PPi [cytosol] | several | - | ACSL1 | -
HMR_0309_REVNo5: (reversible) (No5) | 0.0095785 prot_Q9ULC5 [extracellular] + pmet_HMR_0309_REV [cytosol] => AMP [cytosol] + heneicosanoyl-CoA [cytosol] + PPi [cytosol] | several | - | ACSL5 | -
HMR_0309No2: (No2) | 0.00023148 prot_O95573 [extracellular] + pmet_HMR_0309 [cytosol] => ATP [cytosol] + CoA [cytosol] + henicosanoic acid [cytosol] | several | - | ACSL3 | -
HMR_0309No3: (No3) | 0.00023148 prot_O14975 [extracellular] + pmet_HMR_0309 [cytosol] => ATP [cytosol] + CoA [cytosol] + henicosanoic acid [cytosol] | several | - | SLC27A2 | -
HMR_0309No4: (No4) | 0.00023148 prot_P33121 [extracellular] + pmet_HMR_0309 [cytosol] => ATP [cytosol] + CoA [cytosol] + henicosanoic acid [cytosol] | several | - | ACSL1 | -
HMR_0309No5: (No5) | 0.00023148 prot_Q9ULC5 [extracellular] + pmet_HMR_0309 [cytosol] => ATP [cytosol] + CoA [cytosol] + henicosanoic acid [cytosol] | several | - | ACSL5 | -
arm_HMR_0313: (arm) | AMP + docosanoyl-CoA + PPi => pmet_HMR_0313 | cytosol | - | ACSL4 or ACSL3 or SLC27A2 or ACSL1 or ACSL5 | -
HMR_0313No1: (No1) | 0.00023148 prot_O60488 [extracellular] + pmet_HMR_0313 [cytosol] => ATP [cytosol] + behenic acid [cytosol] + CoA [cytosol] | several | - | ACSL4 | -
arm_HMR_0313_REV: (reversible) (arm) | ATP + behenic acid + CoA => pmet_HMR_0313_REV | cytosol | - | ACSL4 or ACSL3 or SLC27A2 or ACSL1 or ACSL5 | -
HMR_0313_REVNo1: (reversible) (No1) | 0.0095785 prot_O60488 [extracellular] + pmet_HMR_0313_REV [cytosol] => AMP [cytosol] + docosanoyl-CoA [cytosol] + PPi [cytosol] | several | - | ACSL4 | -
HMR_0313_REVNo2: (reversible) (No2) | 0.0095785 prot_O95573 [extracellular] + pmet_HMR_0313_REV [cytosol] => AMP [cytosol] + docosanoyl-CoA [cytosol] + PPi [cytosol] | several | - | ACSL3 | -
HMR_0313_REVNo3: (reversible) (No3) | 0.0095785 prot_O14975 [extracellular] + pmet_HMR_0313_REV [cytosol] => AMP [cytosol] + docosanoyl-CoA [cytosol] + PPi [cytosol] | several | - | SLC27A2 | -
HMR_0313_REVNo4: (reversible) (No4) | 0.0095785 prot_P33121 [extracellular] + pmet_HMR_0313_REV [cytosol] => AMP [cytosol] + docosanoyl-CoA [cytosol] + PPi [cytosol] | several | - | ACSL1 | -
HMR_0313_REVNo5: (reversible) (No5) | 0.0095785 prot_Q9ULC5 [extracellular] + pmet_HMR_0313_REV [cytosol] => AMP [cytosol] + docosanoyl-CoA [cytosol] + PPi [cytosol] | several | - | ACSL5 | -
HMR_0313No2: (No2) | 0.00023148 prot_O95573 [extracellular] + pmet_HMR_0313 [cytosol] => ATP [cytosol] + behenic acid [cytosol] + CoA [cytosol] | several | - | ACSL3 | -
HMR_0313No3: (No3) | 0.00023148 prot_O14975 [extracellular] + pmet_HMR_0313 [cytosol] => ATP [cytosol] + behenic acid [cytosol] + CoA [cytosol] | several | - | SLC27A2 | -
HMR_0313No4: (No4) | 0.00023148 prot_P33121 [extracellular] + pmet_HMR_0313 [cytosol] => ATP [cytosol] + behenic acid [cytosol] + CoA [cytosol] | several | - | ACSL1 | -
HMR_0313No5: (No5) | 0.00023148 prot_Q9ULC5 [extracellular] + pmet_HMR_0313 [cytosol] => ATP [cytosol] + behenic acid [cytosol] + CoA [cytosol] | several | - | ACSL5 | -
arm_HMR_0319: (arm) | (13Z)-docosenoyl-CoA + AMP + PPi => pmet_HMR_0319 | cytosol | - | ACSL4 or ACSL3 or SLC27A2 or ACSL1 or ACSL5 | -
HMR_0319No1: (No1) | 0.00023148 prot_O60488 [extracellular] + pmet_HMR_0319 [cytosol] => ATP [cytosol] + cis-erucic acid [cytosol] + CoA [cytosol] | several | - | ACSL4 | -
arm_HMR_0319_REV: (reversible) (arm) | ATP + cis-erucic acid + CoA => pmet_HMR_0319_REV | cytosol | - | ACSL4 or ACSL3 or SLC27A2 or ACSL1 or ACSL5 | -
HMR_0319_REVNo1: (reversible) (No1) | 0.0095785 prot_O60488 [extracellular] + pmet_HMR_0319_REV [cytosol] => (13Z)-docosenoyl-CoA [cytosol] + AMP [cytosol] + PPi [cytosol] | several | - | ACSL4 | -
HMR_0319_REVNo2: (reversible) (No2) | 0.0095785 prot_O95573 [extracellular] + pmet_HMR_0319_REV [cytosol] => (13Z)-docosenoyl-CoA [cytosol] + AMP [cytosol] + PPi [cytosol] | several | - | ACSL3 | -
HMR_0319_REVNo3: (reversible) (No3) | 0.0095785 prot_O14975 [extracellular] + pmet_HMR_0319_REV [cytosol] => (13Z)-docosenoyl-CoA [cytosol] + AMP [cytosol] + PPi [cytosol] | several | - | SLC27A2 | -